De Novo Triacylglycerol Biosynthesis TG(22:0/13:0/i-17:0) (SMP0109787, PW110830)

Organism: Bos taurus
Category: Metabolic

Description:
A triglyceride (TG, triacylglycerol, TAG, or triacylglyceride) is an ester derived from glycerol and three fatty acids. Triglycerides are the main constituents of body fat in humans and other animals, as well as vegetable fat. They are also present in the blood to enable the bidirectional transference of adipose fat and blood glucose from the liver, and are a major component of human skin oils (Wikipedia). De novo biosynthesis of triglycerides is also known as the phosphatidic acid pathway, and it is mainly associated with the liver and adipose tissue. All membrane-localized enzymes are coloured dark green in the image. First, dihydroxyacetone phosphate (or glycerone phosphate) from glycolysis is used by the cytosolic enzyme glycerol-3-phosphate dehydrogenase [NAD(+)] to synthesize sn-glycerol 3-phosphate. Second, the mitochondrial outer membrane enzyme glycerol-3-phosphate acyltransferase esterifies an acyl-group to the sn-1 position of sn-glycerol 3-phosphate to form 1-acyl-sn-glycerol 3-phosphate (lysophosphatidic acid or LPA). The next three steps are localized to the endoplasmic reticulum membrane. The enzyme 1-acyl-sn-glycerol-3-phosphate acyltransferase converts LPA into phosphatidic acid (1,2-diacyl-sn-glycerol 3-phosphate) by esterifying an acyl-group to the sn-2 position of the glycerol backbone. Next, magnesium-dependent phosphatidate phosphatase catalyzes the conversion of phosphatidic acid into diacylglycerol. Last, the enzyme diacylglycerol O-acyltransferase synthesizes triacylglycerol from diacylglycerol and a fatty acyl-CoA.

Proteins:
Glycerol-3-phosphate dehydrogenase [NAD(+)], cytoplasmic (GPD1, Q5EA88); Dihydroxyacetone phosphate acyltransferase (GNPAT, A4IF87); Lipin 1 (LPIN1, E1BPE8); Diacylglycerol O-acyltransferase 1 (DGAT1, Q8MK44); 1-acyl-sn-glycerol-3-phosphate acyltransferase alpha (AGPAT1, Q95JH2)

Metabolites:
Coenzyme A; DG(22:0/13:0/0:0); Dihydroxyacetone phosphate; Docosanoyl-CoA; Glycerol 3-phosphate; Hydrogen Ion; Isoheptadecanoyl-CoA; LPA(22:0/0:0); NAD; NADH; PA(22:0/13:0); Phosphate; TG(22:0/13:0/i-17:0); Tridecanoyl-CoA; Water

Reactions and transport:
1. NADH + Dihydroxyacetone phosphate + Hydrogen Ion => NAD + Glycerol 3-phosphate; catalysed by Glycerol-3-phosphate dehydrogenase [NAD(+)], cytoplasmic (GPD1)
2. Docosanoyl-CoA + Glycerol 3-phosphate => Coenzyme A + LPA(22:0/0:0); catalysed by Dihydroxyacetone phosphate acyltransferase (GNPAT)
3. Transport: LPA(22:0/0:0) [Mitochondrial Outer Membrane] => LPA(22:0/0:0) [Endoplasmic Reticulum Membrane]
4. Tridecanoyl-CoA + LPA(22:0/0:0) => Coenzyme A + PA(22:0/13:0); catalysed by 1-acyl-sn-glycerol-3-phosphate acyltransferase alpha (AGPAT1)
5. PA(22:0/13:0) + Water => Phosphate + DG(22:0/13:0/0:0); catalysed by Lipin 1 (LPIN1)
6. Isoheptadecanoyl-CoA + DG(22:0/13:0/0:0) => Coenzyme A + TG(22:0/13:0/i-17:0); catalysed by Diacylglycerol O-acyltransferase 1 (DGAT1)

Linked pathways:
Glycolysis via Dihydroxyacetone phosphate